Path2Models BMID000000141651: Nicotinate and nicotinamide metabolism
Organism: Wigglesworthia glossinidia endosymbiont of Glossina morsitans morsitans (Yale colony)
11 reactions and 12 genes.
The model assigns no subsystems; reactions are grouped by the KEGG pathway of their KEGG reaction, so a group may be only a fragment of its pathway. Arrows are two-way because the pipeline did not curate directions.

reaction | equation | compartment | EC | gene rule | PMID
glycerone phosphate:iminosuccinate alkyltransferase (cyclizing) | Iminoaspartate + glycerone phosphate <=> 2 H2O + quinolinate(2-) + phosphate | intracellular | 2.5.1.72 | WIGMOR_0624 or MetaCyc_GJU3_625_MONOMER | -
Nicotinate-nucleotide:pyrophosphate phosphoribosyltransferase (carboxylating) | 2 H(+) + 5-phosphoribosyl diphosphate + quinolinate(2-) <=> diphosphate(3-) + CO(2) + nicotinate beta-D-ribonucleotide | intracellular | 2.4.2.19 | WIGMOR_0446 or MetaCyc_GJU3_447_MONOMER | -
Nicotinate D-ribonucleotide phosphohydrolase | nicotinate beta-D-ribonucleotide + H2O <=> beta-D-ribosylnicotinate + phosphate | intracellular | 3.1.3.5 | WIGMOR_0467 | -
ATP:nicotinamide-nucleotide adenylyltransferase | H(+) + nicotinate beta-D-ribonucleotide + ATP <=> diphosphate(3-) + deamido-NAD(2-) | intracellular | 2.7.7.1, 2.7.7.18 | WIGMOR_0612 or MetaCyc_GJU3_613_MONOMER | -
deamido-NAD+:ammonia ligase (AMP-forming) | H(+) + diphosphate(3-) + AMP + NAD(+) <=> NH4(+) + ATP + deamido-NAD(2-) | intracellular | 6.3.1.5, 6.3.5.1 | WIGMOR_0425 or MetaCyc_GJU3_426_MONOMER | -
Deamido-NAD+:L-glutamine amido-ligase (AMP-forming) | H2O + ATP + deamido-NAD(2-) + L-glutamine zwitterion <=> H(+) + diphosphate(3-) + AMP + NAD(+) + L-glutamate | intracellular | 6.3.1.5, 6.3.5.1 | WIGMOR_0425 or MetaCyc_GJU3_426_MONOMER | -
ATP:nicotinamide-nucleotide adenylyltransferase | H(+) + ATP + beta-nicotinamide D-ribonucleotide <=> diphosphate(3-) + NAD(+) | intracellular | 2.7.7.1, 2.7.7.18 | WIGMOR_0612 | -
ATP:NAD+ 2'-phosphotransferase | H(+) + NADP(+) + ADP <=> ATP + NAD(+) | intracellular | 2.7.1.23 | WIGMOR_0117 or MetaCyc_GJU3_117_MONOMER | -
NADPH:NAD+ oxidoreductase | NADPH + NAD(+) <=> NADH(2-) + NADP(+) | intracellular | 1.6.1.1, 1.6.1.2 | WIGMOR_0117 | -
Nicotinamide ribonucleotide phosphohydrolase | H2O + beta-nicotinamide D-ribonucleotide <=> beta-nicotinamide D-riboside + phosphate | intracellular | 3.1.3.5 | WIGMOR_0467 | -
L-aspartate:oxygen oxidoreductase | H(+) + hydrogen peroxide + Iminoaspartate <=> dioxygen + L-aspartate(1-) | intracellular | 1.4.3.16 | MetaCyc_GJU3_342_MONOMER | -